Glycerophospholipid metabolism in Achromobacter xylosoxidans (part 1 of 2)
Subsystem of Achromobacter xylosoxidans GCA_001299335.1 (cristalzucsd/Achromobacter_xylosoxidans), a genome-scale metabolic model of Achromobacter xylosoxidans. It holds 159 reactions and 31 genes.
The model file names no subsystems; reactions are grouped by the subsystem or pathway that their identifiers have in BiGG, VMH, KEGG or MetaCyc, so a group may be only a fragment of its pathway.

reaction | equation | compartment | EC | gene rule | PMID
GPDDA1: Glycerophosphodiester phosphodiesterase (Glycerophosphocholine) | Sn-Glycero-3-phosphocholine + H2O -> H+ + Glycerol 3-phosphate + Choline | cytoplasm | 3.1.4.46, 3.1.4.2 | G_CUK08837__46__1 [CUK08837.1] | -
PGSA180: Phosphatidylglycerol synthase (n-C18:0) | Glycerol 3-phosphate + CDP-1,2-dioctadecanoylglycerol -> H+ + CMP + Phosphatidylglycerophosphate (dioctadecanoyl, n-C18:0) | cytoplasm | 2.7.8.5 | G_CUK18388__46__1 [CUK18388.1] | -
PGPP180: Phosphatidylglycerol phosphate phosphatase (n-C18:0) | H2O + Phosphatidylglycerophosphate (dioctadecanoyl, n-C18:0) -> Phosphate + Phosphatidylglycerol (dioctadecanoyl, n-C18:0) | cytoplasm | 3.1.3.27 | G_CUJ90906__46__1 [CUJ90906.1] | -
G3PAT141: Glycerol-3-phosphate acyltransferase (C14:1) | Glycerol 3-phosphate + Cis-tetradec-7-enoyl-[acyl-carrier protein] (n-C14:1) -> 1-tetradec-7-enoyl-sn-glycerol 3-phosphate + Acyl carrier protein | cytoplasm | 2.3.1.15 | G_CUJ84860__46__1 [CUJ84860.1] | -
AGPAT141: 1-tetradec-7-enoyl-sn-glycerol 3-phosphate O-acyltransferase (n-C14:1) | Cis-tetradec-7-enoyl-[acyl-carrier protein] (n-C14:1) + 1-tetradec-7-enoyl-sn-glycerol 3-phosphate -> 1,2-ditetradec-7-enoyl-sn-glycerol 3-phosphate + Acyl carrier protein | cytoplasm | 2.3.1.51 | G_CUK23803__46__1 [CUK23803.1] or G_CUK20842__46__1 [CUK20842.1] | -
DASYN141: CDP-diacylglycerol synthetase (n-C14:1) | H+ + 1,2-ditetradec-7-enoyl-sn-glycerol 3-phosphate + CTP -> CDP-1,2-ditetradec-7-enoylglycerol + Diphosphate | cytoplasm | 2.7.7.41 | G_CUK07839__46__1 [CUK07839.1] | -
PGSA141: Phosphatidylglycerol synthase (n-C14:1) | Glycerol 3-phosphate + CDP-1,2-ditetradec-7-enoylglycerol -> Phosphatidylglycerophosphate (ditetradec-7-enoyl, n-C14:1) + H+ + CMP | cytoplasm | - | G_CUK02127__46__1 [CUK02127.1] | -
PGPP141: Phosphatidylglycerol phosphate phosphatase (n-C14:1) | Phosphatidylglycerophosphate (ditetradec-7-enoyl, n-C14:1) + H2O -> Phosphate + Phosphatidylglycerol (ditetradec-7-enoyl, n-C14:1) | cytoplasm | - | G_CUJ90906__46__1 [CUJ90906.1] | -
PSSA141: Phosphatidylserine syntase (n-C14:1) | L-Serine + CDP-1,2-ditetradec-7-enoylglycerol -> H+ + CMP + Phosphatidylserine (ditetradec-7-enoyl, n-C14:1) | cytoplasm | - | G_CUJ83513__46__1 [CUJ83513.1] | -
PSD141: Phosphatidylserine decarboxylase (n-C14:1) | H+ + Phosphatidylserine (ditetradec-7-enoyl, n-C14:1) -> Phosphatidylethanolamine (ditetradec-7-enoyl, n-C14:1) + CO2 | cytoplasm | - | G_CUK20552__46__1 [CUK20552.1] | -
G3PAT181: Glycerol-3-phosphate acyltransferase (C18:1) | Glycerol 3-phosphate + Cis-octadec-11-enoyl-[acyl-carrier protein] (n-C18:1) -> 1-octadec-11-enoyl-sn-glycerol 3-phosphate + Acyl carrier protein | cytoplasm | 2.3.1.15 | G_CUJ84860__46__1 [CUJ84860.1] | -
AGPAT181: 1-octadec-7-enoyl-sn-glycerol 3-phosphate O-acyltransferase (n-C18:1) | 1-octadec-11-enoyl-sn-glycerol 3-phosphate + Cis-octadec-11-enoyl-[acyl-carrier protein] (n-C18:1) -> 1,2-dioctadec-11-enoyl-sn-glycerol 3-phosphate + Acyl carrier protein | cytoplasm | 2.3.1.51 | G_CUK23803__46__1 [CUK23803.1] or G_CUK20842__46__1 [CUK20842.1] | -
DASYN181: CDP-diacylglycerol synthetase (n-C18:1) | H+ + 1,2-dioctadec-11-enoyl-sn-glycerol 3-phosphate + CTP -> Diphosphate + CDP-1,2-dioctadec-11-enoylglycerol | cytoplasm | 2.7.7.41 | G_CUK07839__46__1 [CUK07839.1] | -
PGSA181: Phosphatidylglycerol synthase (n-C18:1) | Glycerol 3-phosphate + CDP-1,2-dioctadec-11-enoylglycerol -> H+ + CMP + Phosphatidylglycerophosphate (dioctadec-11-enoyl, n-C18:1) | cytoplasm | 2.7.8.5 | G_CUK18388__46__1 [CUK18388.1] | -
PGPP181: Phosphatidylglycerol phosphate phosphatase (n-C18:1) | H2O + Phosphatidylglycerophosphate (dioctadec-11-enoyl, n-C18:1) -> Phosphate + Phosphatidylglycerol (dioctadec-11-enoyl, n-C18:1) | cytoplasm | 3.1.3.27 | G_CUJ90906__46__1 [CUJ90906.1] | -
CFAS180G: Cyclopropane fatty acid synthase (Phosphatidylglycerol, n-C18:0) | 2 S-Adenosyl-L-methionine + Phosphatidylglycerol (dioctadec-11-enoyl, n-C18:1) -> 2 H+ + 2 S-Adenosyl-L-homocysteine + Cyclopropane phosphatidylglycerol (dioctadec-11,12-cyclo-anoyl, n-C18:0 cyclo) | cytoplasm | 2.1.1.79 | G_CUJ96566__46__1 [CUJ96566.1] or G_CUK18712__46__1 [CUK18712.1] | -
PSSA181: Phosphatidylserine syntase (n-C18:1) | L-Serine + CDP-1,2-dioctadec-11-enoylglycerol -> H+ + Phosphatidylserine (dioctadec-11-enoyl, n-C18:1) + CMP | cytoplasm | 2.7.8.8 | G_CUJ83513__46__1 [CUJ83513.1] | -
PSD181: Phosphatidylserine decarboxylase (n-C18:1) | H+ + Phosphatidylserine (dioctadec-11-enoyl, n-C18:1) -> Phosphatidylethanolamine (dioctadec-11-enoyl, n-C18:1) + CO2 | cytoplasm | 4.1.1.65 | G_CUK20552__46__1 [CUK20552.1] | -
CFAS180E: Cyclopropane fatty acid synthase (Phosphatidylethanolamine, n-C18:0) | 2 S-Adenosyl-L-methionine + Phosphatidylethanolamine (dioctadec-11-enoyl, n-C18:1) -> 2 H+ + 2 S-Adenosyl-L-homocysteine + Cyclopropane phosphatidylethanolamine (dioctadec-11,12-cyclo-anoyl, n-C18:0 cyclo) | cytoplasm | 2.1.1.79 | G_CUJ96566__46__1 [CUJ96566.1] or G_CUK18712__46__1 [CUK18712.1] | -
G3PAT140: Glycerol-3-phosphate acyltransferase (C14:0) | Glycerol 3-phosphate + Myristoyl-ACP (n-C14:0ACP) -> 1-tetradecanoyl-sn-glycerol 3-phosphate + Acyl carrier protein | cytoplasm | 2.3.1.15 | G_CUJ84830__46__1 [CUJ84830.1] | -
AGPAT140: 1-tetradecanoyl-sn-glycerol 3-phosphate O-acyltransferase (n-C14:0) | 1-tetradecanoyl-sn-glycerol 3-phosphate + Myristoyl-ACP (n-C14:0ACP) -> 1,2-ditetradecanoyl-sn-glycerol 3-phosphate + Acyl carrier protein | cytoplasm | 2.3.1.51 | G_CUK23803__46__1 [CUK23803.1] or G_CUK20842__46__1 [CUK20842.1] | -
DASYN140: CDP-diacylglycerol synthetase (n-C14:0) | H+ + CTP + 1,2-ditetradecanoyl-sn-glycerol 3-phosphate -> CDP-1,2-ditetradecanoylglycerol + Diphosphate | cytoplasm | 2.7.7.41 | G_CUK07839__46__1 [CUK07839.1] | -
PGSA140: Phosphatidylglycerol synthase (n-C14:0) | Glycerol 3-phosphate + CDP-1,2-ditetradecanoylglycerol -> H+ + Phosphatidylglycerophosphate (ditetradecanoyl, n-C14:0) + CMP | cytoplasm | - | G_CUK18388__46__1 [CUK18388.1] | -
PGPP140: Phosphatidylglycerol phosphate phosphatase (n-C14:0) | Phosphatidylglycerophosphate (ditetradecanoyl, n-C14:0) + H2O -> Phosphate + Phosphatidylglycerol (ditetradecanoyl, n-C14:0) | cytoplasm | - | G_CUJ90906__46__1 [CUJ90906.1] | -
G3PAT160: Glycerol-3-phosphate acyltransferase (C16:0) | Glycerol 3-phosphate + Palmitoyl-ACP (n-C16:0ACP) -> 1-hexadecanoyl-sn-glycerol 3-phosphate + Acyl carrier protein | cytoplasm | 2.3.1.15 | G_CUJ84860__46__1 [CUJ84860.1] | -
AGPAT160: 1-hexadecanoyl-sn-glycerol 3-phosphate O-acyltransferase (n-C16:0) | 1-hexadecanoyl-sn-glycerol 3-phosphate + Palmitoyl-ACP (n-C16:0ACP) -> 1,2-dihexadecanoyl-sn-glycerol 3-phosphate + Acyl carrier protein | cytoplasm | 2.3.1.51 | G_CUK23803__46__1 [CUK23803.1] or G_CUK20842__46__1 [CUK20842.1] | -
DASYN160: CDP-diacylglycerol synthetase (n-C16:0) | 1,2-dihexadecanoyl-sn-glycerol 3-phosphate + H+ + CTP -> Diphosphate + CDP-1,2-dihexadecanoylglycerol | cytoplasm | 2.7.7.41 | G_CUK07839__46__1 [CUK07839.1] | -
PGSA160: Phosphatidylglycerol synthase (n-C16:0) | Glycerol 3-phosphate + CDP-1,2-dihexadecanoylglycerol -> H+ + Phosphatidylglycerophosphate (dihexadecanoyl, n-C16:0) + CMP | cytoplasm | 2.7.8.5 | G_CUK18388__46__1 [CUK18388.1] | -
PGPP160: Phosphatidylglycerol phosphate phosphatase (n-C16:0) | Phosphatidylglycerophosphate (dihexadecanoyl, n-C16:0) + H2O -> Phosphate + Phosphatidylglycerol (dihexadecanoyl, n-C16:0) | cytoplasm | 3.1.3.27 | G_CUJ90906__46__1 [CUJ90906.1] | -
PSSA160: Phosphatidylserine syntase (n-C16:0) | L-Serine + CDP-1,2-dihexadecanoylglycerol -> H+ + Phosphatidylserine (dihexadecanoyl, n-C16:0) + CMP | cytoplasm | 2.7.8.8 | G_CUJ83513__46__1 [CUJ83513.1] | -
PSD160: Phosphatidylserine decarboxylase (n-C16:0) | H+ + Phosphatidylserine (dihexadecanoyl, n-C16:0) -> Phosphatidylethanolamine (dihexadecanoyl, n-C16:0) + CO2 | cytoplasm | 4.1.1.65 | G_CUK20552__46__1 [CUK20552.1] | -
G3PAT161: Glycerol-3-phosphate acyltransferase (C16:1) | Glycerol 3-phosphate + Cis-hexadec-9-enoyl-[acyl-carrier protein] (n-C16:1) -> 1-hexadec-9-enoyl-sn-glycerol 3-phosphate + Acyl carrier protein | cytoplasm | 2.3.1.15 | G_CUJ84860__46__1 [CUJ84860.1] | -
AGPAT161: 1-hexadec-7-enoyl-sn-glycerol 3-phosphate O-acyltransferase (n-C16:1) | Cis-hexadec-9-enoyl-[acyl-carrier protein] (n-C16:1) + 1-hexadec-9-enoyl-sn-glycerol 3-phosphate -> 1,2-dihexadec-9-enoyl-sn-glycerol 3-phosphate + Acyl carrier protein | cytoplasm | 2.3.1.51 | G_CUK23803__46__1 [CUK23803.1] or G_CUK20842__46__1 [CUK20842.1] | -
DASYN161: CDP-diacylglycerol synthetase (n-C16:1) | H+ + CTP + 1,2-dihexadec-9-enoyl-sn-glycerol 3-phosphate -> CDP-1,2-dihexadec-9-enoylglycerol + Diphosphate | cytoplasm | 2.7.7.41 | G_CUK07839__46__1 [CUK07839.1] | -
PSSA161: Phosphatidylserine syntase (n-C16:1) | CDP-1,2-dihexadec-9-enoylglycerol + L-Serine -> H+ + Phosphatidylserine (dihexadec-9-enoyl, n-C16:1) + CMP | cytoplasm | 2.7.8.8 | G_CUJ83513__46__1 [CUJ83513.1] | -
PSD161: Phosphatidylserine decarboxylase (n-C16:1) | H+ + Phosphatidylserine (dihexadec-9-enoyl, n-C16:1) -> Phosphatidylethanolamine (dihexadec-9enoyl, n-C16:1) + CO2 | cytoplasm | 4.1.1.65 | G_CUK20552__46__1 [CUK20552.1] | -
CFAS160E: Cyclopropane fatty acid synthase (Phosphatidylethanolamine, n-C16:0) | 2 S-Adenosyl-L-methionine + Phosphatidylethanolamine (dihexadec-9enoyl, n-C16:1) -> 2 H+ + Cyclopropane phosphatidylethanolamine (dihexadec-9,10-cyclo-anoyl, n-C16:0 cyclo) + 2 S-Adenosyl-L-homocysteine | cytoplasm | 2.1.1.79 | G_CUJ96566__46__1 [CUJ96566.1] or G_CUK18712__46__1 [CUK18712.1] | -
PGSA161: Phosphatidylglycerol synthase (n-C16:1) | CDP-1,2-dihexadec-9-enoylglycerol + Glycerol 3-phosphate -> H+ + Phosphatidylglycerophosphate (dihexadec-9-enoyl, n-C16:1) + CMP | cytoplasm | 2.7.8.5 | G_CUK18388__46__1 [CUK18388.1] | -
PGPP161: Phosphatidylglycerol phosphate phosphatase (n-C16:1) | Phosphatidylglycerophosphate (dihexadec-9-enoyl, n-C16:1) + H2O -> Phosphatidylglycerol (dihexadec-9-enoyl, n-C16:1) + Phosphate | cytoplasm | 3.1.3.27 | G_CUJ90906__46__1 [CUJ90906.1] | -
CFAS160G: Cyclopropane fatty acid synthase (Phosphatidylglycerol, n-C16:0) | Phosphatidylglycerol (dihexadec-9-enoyl, n-C16:1) + 2 S-Adenosyl-L-methionine -> 2 H+ + 2 S-Adenosyl-L-homocysteine + Cyclopropane phosphatidylglycerol (dihexadec-9,10-cyclo-anoyl, n-C16:0 cyclo) | cytoplasm | 2.1.1.79 | G_CUJ96566__46__1 [CUJ96566.1] or G_CUK18712__46__1 [CUK18712.1] | -
G3PAT120: Glycerol-3-phosphate acyltransferase (C12:0) | Glycerol 3-phosphate + Dodecanoyl-ACP (n-C12:0ACP) -> 1-dodecanoyl-sn-glycerol 3-phosphate + Acyl carrier protein | cytoplasm | 2.3.1.15 | G_CUJ84860__46__1 [CUJ84860.1] | -
AGPAT120: 1-tetradecanoyl-sn-glycerol 3-phosphate O-acyltransferase (n-C12:0) | Dodecanoyl-ACP (n-C12:0ACP) + 1-dodecanoyl-sn-glycerol 3-phosphate -> 1,2-didodecanoyl-sn-glycerol 3-phosphate + Acyl carrier protein | cytoplasm | 2.3.1.51 | G_CUK23803__46__1 [CUK23803.1] or G_CUK20842__46__1 [CUK20842.1] | -
DASYN120: CDP-diacylglycerol synthetase (n-C12:0) | H+ + CTP + 1,2-didodecanoyl-sn-glycerol 3-phosphate -> CDP-1,2-didodecanoylglycerol + Diphosphate | cytoplasm | 2.7.7.41 | G_CUK07839__46__1 [CUK07839.1] | -
PGSA120: Phosphatidylglycerol synthase (n-C12:0) | CDP-1,2-didodecanoylglycerol + Glycerol 3-phosphate -> H+ + CMP + Phosphatidylglycerophosphate (didodecanoyl, n-C12:0) | cytoplasm | 2.7.8.5 | G_CUK18388__46__1 [CUK18388.1] | -
PGPP120: Phosphatidylglycerol phosphate phosphatase (n-C14:0) | H2O + Phosphatidylglycerophosphate (didodecanoyl, n-C12:0) -> Phosphate + Phosphatidylglycerol (didodecanoyl, n-C12:0) | cytoplasm | 3.1.3.27 | G_CUJ90906__46__1 [CUJ90906.1] | -
PSSA120: Phosphatidylserine syntase (n-C12:0) | CDP-1,2-didodecanoylglycerol + L-Serine -> H+ + Phosphatidylserine (didodecanoyl, n-C12:0) + CMP | cytoplasm | 2.7.8.8 | G_CUJ83513__46__1 [CUJ83513.1] | -
PSD120: Phosphatidylserine decarboxylase (n-C12:0) | H+ + Phosphatidylserine (didodecanoyl, n-C12:0) -> Phosphatidylethanolamine (didodecanoyl, n-C12:0) + CO2 | cytoplasm | 4.1.1.65 | G_CUK20552__46__1 [CUK20552.1] | -
APG3PAT120: Acyl-phosphate:glycerol-3-phosphate acyltransferase (C12:0) | Glycerol 3-phosphate + Dodecanoly-phosphate (n-C12:0) -> H+ + Phosphate + 1-dodecanoyl-sn-glycerol 3-phosphate | cytoplasm | - | G_CUK08720__46__1 [CUK08720.1] | -
APG3PAT180: Acyl-phosphate:glycerol-3-phosphate acyltransferase (C18:0) | Glycerol 3-phosphate + Octadecanoyl-phosphate (n-C18:0) -> H+ + Phosphate + 1-octadecanoyl-sn-glycerol 3-phosphate | cytoplasm | - | G_CUK08720__46__1 [CUK08720.1] | -
AGPAT180: 1-octadecanoyl-sn-glycerol 3-phosphate O-acyltransferase (n-C18:0) | Octadecanoyl-ACP (n-C18:0ACP) + 1-octadecanoyl-sn-glycerol 3-phosphate -> 1,2-dioctadecanoyl-sn-glycerol 3-phosphate + Acyl carrier protein | cytoplasm | 2.3.1.51 | G_CUK23803__46__1 [CUK23803.1] or G_CUK20842__46__1 [CUK20842.1] | -
DASYN180: CDP-diacylglycerol synthetase (n-C18:0) | H+ + CTP + 1,2-dioctadecanoyl-sn-glycerol 3-phosphate -> CDP-1,2-dioctadecanoylglycerol + Diphosphate | cytoplasm | 2.7.7.41 | G_CUK07839__46__1 [CUK07839.1] | -
PSSA180: Phosphatidylserine syntase (n-C18:0) | L-Serine + CDP-1,2-dioctadecanoylglycerol -> H+ + Phosphatidylserine (dioctadecanoyl, n-C18:0) + CMP | cytoplasm | 2.7.8.8 | G_CUJ83513__46__1 [CUJ83513.1] | -
PSD180: Phosphatidylserine decarboxylase (n-C18:0) | H+ + Phosphatidylserine (dioctadecanoyl, n-C18:0) -> Phosphatidylethanolamine (dioctadecanoyl, n-C18:0) + CO2 | cytoplasm | 4.1.1.65 | G_CUK20552__46__1 [CUK20552.1] | -
APG3PAT161: Acyl-phosphate:glycerol-3-phosphate acyltransferase (C16:1) | Glycerol 3-phosphate + Hexadecanoyl-phosphate (n-C16:1) -> H+ + Phosphate + 1-hexadec-9-enoyl-sn-glycerol 3-phosphate | cytoplasm | - | G_CUK08720__46__1 [CUK08720.1] | -
APG3PAT160: Acyl-phosphate:glycerol-3-phosphate acyltransferase (C16:0) | Glycerol 3-phosphate + Hexadecanoyl-phosphate (n-C16:0) -> H+ + 1-hexadecanoyl-sn-glycerol 3-phosphate + Phosphate | cytoplasm | - | G_CUK08720__46__1 [CUK08720.1] | -
APG3PAT181: Acyl-phosphate:glycerol-3-phosphate acyltransferase (C18:1) | Glycerol 3-phosphate + Octadecanoyl-phosphate (n-C18:1) -> 1-octadec-11-enoyl-sn-glycerol 3-phosphate + H+ + Phosphate | cytoplasm | - | G_CUK08720__46__1 [CUK08720.1] | -
APG3PAT141: Acyl-phosphate:glycerol-3-phosphate acyltransferase (C14:1) | Glycerol 3-phosphate + Tetradecanoyl-phosphate (n-C14:1) -> H+ + Phosphate + 1-tetradec-7-enoyl-sn-glycerol 3-phosphate | cytoplasm | - | G_CUK08720__46__1 [CUK08720.1] | -
APG3PAT140: Acyl-phosphate:glycerol-3-phosphate acyltransferase (C14:0) | Glycerol 3-phosphate + Tetradecanoyl-phosphate (n-C14:0) -> H+ + Phosphate + 1-tetradecanoyl-sn-glycerol 3-phosphate | cytoplasm | - | G_CUK08720__46__1 [CUK08720.1] | -
G3PAT180: Glycerol-3-phosphate acyltransferase (C18:0) | Glycerol 3-phosphate + Octadecanoyl-ACP (n-C18:0ACP) -> 1-octadecanoyl-sn-glycerol 3-phosphate + Acyl carrier protein | cytoplasm | 2.3.1.15 | G_CUK08720__46__1 [CUK08720.1] | -
GPDDA5: Glycerophosphodiester phosphodiesterase (Glycerophosphoinositol) | H2O + Sn-Glycero-3-phospho-1-inositol -> H+ + Glycerol 3-phosphate + Myo-Inositol | cytoplasm | 3.1.4.44 | G_CUK08837__46__1 [CUK08837.1] | -
GPDDA1pp: Glycerophosphodiester phosphodiesterase (Glycerophosphocholine) | H2O + Sn-Glycero-3-phosphocholine -> H+ + Choline + Glycerol 3-phosphate | periplasm | 3.1.4.46, 3.1.4.2 | G_CUK08837__46__1 [CUK08837.1] | -
GPDDA3pp: Glycerophosphodiester phosphodiesterase (Glycerophosphoserine) | H2O + Glycerophosphoserine -> H+ + L-Serine + Glycerol 3-phosphate | periplasm | 3.1.4.46 | G_CUK08837__46__1 [CUK08837.1] | -
GPDDA4: Glycerophosphodiester phosphodiesterase (Glycerophosphoglycerol) | Glycerophosphoglycerol + H2O -> H+ + Glycerol 3-phosphate + Glycerol | cytoplasm | 3.1.4.46 | G_CUK08837__46__1 [CUK08837.1] | -
LPLIPAL2E180: Lysophospholipase L2 (2-acylglycerophosphoethanolamine, n-C18:0) | H2O + 2-Acyl-sn-glycero-3-phosphoethanolamine (n-C18:0) -> H+ + Octadecanoate (n-C18:0) + Sn-Glycero-3-phosphoethanolamine | cytoplasm | 3.1.1.5 | G_CUK17493__46__1 [CUK17493.1] | -
GPDDA2: Glycerophosphodiester phosphodiesterase (Glycerophosphoethanolamine) | Sn-Glycero-3-phosphoethanolamine + H2O -> H+ + Glycerol 3-phosphate + Ethanolamine | cytoplasm | 3.1.4.46, 3.1.4.2 | G_CUK08837__46__1 [CUK08837.1] | -
2AGPGAT180: 2-acyl-glycerophospho-glycerol acyltransferase (n-C18:0) | Octadecanoate (n-C18:0) + 2-Acyl-sn-glycero-3-phosphoglycerol (n-C18:0) + ATP -> Diphosphate + Phosphatidylglycerol (dioctadecanoyl, n-C18:0) + AMP | cytoplasm | - | G_CUK23856__46__1 [CUK23856.1] | -
2AGPEAT180: 2-acyl-glycerophospho-ethanolamine acyltransferase (n-C18:0) | Octadecanoate (n-C18:0) + ATP + 2-Acyl-sn-glycero-3-phosphoethanolamine (n-C18:0) -> Diphosphate + Phosphatidylethanolamine (dioctadecanoyl, n-C18:0) + AMP | cytoplasm | 2.3.1.40 | G_CUK21165__46__1 [CUK21165.1] or G_CUK03308__46__1 [CUK03308.1] or G_CUK18548__46__1 [CUK18548.1] or G_CUK23731__46__1 [CUK23731.1] or G_CUJ89241__46__1 [CUJ89241.1] or G_CUK23856__46__1 [CUK23856.1] | -
ALPATE160pp: Apolipoprotein N-acyltransferase (phosphatidylethanolamine, periplasm) | Applipoprotein + Phosphatidylethanolamine (dihexadecanoyl, n-C16:0) -> Lipoprotein + 2-Acyl-sn-glycero-3-phosphoethanolamine (n-C16:0) | periplasm | - | G_CUK19685__46__1 [CUK19685.1] | -
PGPP140pp: Phosphatidylglycerol phosphate phosphatase (periplasm, n-C14:0) | H2O + Phosphatidylglycerophosphate (ditetradecanoyl, n-C14:0) -> Phosphatidylglycerol (ditetradecanoyl, n-C14:0) + Phosphate | periplasm | - | G_CUJ90906__46__1 [CUJ90906.1] | -
CLPNS140pp: Cardiolipin synthase (periplasmic, n-C14:0) | 2 Phosphatidylglycerol (ditetradecanoyl, n-C14:0) <-> Cardiolipin (tetratetradecanoyl, n-C14:0) + Glycerol | periplasm | - | G_CUK04344__46__1 [CUK04344.1] or G_CUK02114__46__1 [CUK02114.1] or G_CUK18029__46__1 [CUK18029.1] | -
CLPNS181pp: Cardiolipin synthase (periplasmic, n-C18:1) | 2 Phosphatidylglycerol (dioctadec-11-enoyl, n-C18:1) <-> Glycerol + Cardiolipin (tetraoctadec-11-enoyl, n-C18:1) | periplasm | - | G_CUK04344__46__1 [CUK04344.1] or G_CUK18029__46__1 [CUK18029.1] | -
CLPNS141pp: Cardiolipin synthase (periplasmic, n-C14:1) | 2 Phosphatidylglycerol (ditetradec-7-enoyl, n-C14:1) <-> Cardiolipin (tetratetradec-7-enoyl, n-C14:1) + Glycerol | periplasm | - | G_CUK04344__46__1 [CUK04344.1] or G_CUK02114__46__1 [CUK02114.1] or G_CUK18029__46__1 [CUK18029.1] | -
CLPNS161pp: Cardiolipin synthase (periplasmic, n-C16:1) | 2 Phosphatidylglycerol (dihexadec-9-enoyl, n-C16:1) <-> Glycerol + Cardiolipin (tetrahexadec-9-enoyl, n-C16:1) | periplasm | - | - | -
CLPNH161pp: Cardiolipin hydrolase (periplasm, n-C16:1) | H2O + Cardiolipin (tetrahexadec-9-enoyl, n-C16:1) -> H+ + 1,2-dihexadec-9-enoyl-sn-glycerol 3-phosphate + Phosphatidylglycerol (dihexadec-9-enoyl, n-C16:1) | periplasm | - | - | -
CLPNS180pp: Cardiolipin synthase (periplasmic, n-C18:0) | 2 Phosphatidylglycerol (dioctadecanoyl, n-C18:0) <-> Glycerol + Cardiolipin (tetraoctadecanoyl, n-C18:0) | periplasm | - | G_CUK04344__46__1 [CUK04344.1] | -
CLPNS120pp: Cardiolipin synthase (periplasmic, n-C12:0) | 2 Phosphatidylglycerol (didodecanoyl, n-C12:0) <-> Cardiolipin (tetradodecanoyl, n-C12:0) + Glycerol | periplasm | - | G_CUK04344__46__1 [CUK04344.1] | -
CLPNS160pp: Cardiolipin synthase (periplasmic, n-C16:0) | 2 Phosphatidylglycerol (dihexadecanoyl, n-C16:0) <-> Glycerol + Cardiolipin (tetrahexadecanoyl, n-C16:0) | periplasm | - | G_CUK04344__46__1 [CUK04344.1] | -
PGPP141pp: Phosphatidylglycerol phosphate phosphatase (periplasm, n-C14:1) | H2O + Phosphatidylglycerophosphate (ditetradec-7-enoyl, n-C14:1) -> Phosphatidylglycerol (ditetradec-7-enoyl, n-C14:1) + Phosphate | periplasm | - | G_CUJ90906__46__1 [CUJ90906.1] | -
PLIPA2G141pp: Phospholipase A2 (phosphatidylglycerol, n-C14:1) (periplasm) | H2O + Phosphatidylglycerol (ditetradec-7-enoyl, n-C14:1) -> H+ + Tetradecenoate (n-C14:1) + 1-Acyl-sn-glycero-3-phosphoglycerol (n-C14:1) | periplasm | - | G_CUK18264__46__1 [CUK18264.1] | -
LPLIPAL1G141pp: Lysophospholipase L1 (2-acylglycerophosphoglycerol, n-C14:1) (periplasm) | H2O + 1-Acyl-sn-glycero-3-phosphoglycerol (n-C14:1) -> H+ + Tetradecenoate (n-C14:1) + Glycerophosphoglycerol | periplasm | - | G_CUK08854__46__1 [CUK08854.1] | -
GPDDA4pp: Glycerophosphodiester phosphodiesterase (Glycerophosphoglycerol) | H2O + Glycerophosphoglycerol -> H+ + Glycerol + Glycerol 3-phosphate | periplasm | 3.1.4.46 | G_CUK08837__46__1 [CUK08837.1] | -
PGPP160pp: Phosphatidylglycerol phosphate phosphatase (periplasm, n-C16:0) | H2O + Phosphatidylglycerophosphate (dihexadecanoyl, n-C16:0) -> Phosphatidylglycerol (dihexadecanoyl, n-C16:0) + Phosphate | periplasm | 3.1.3.27 | G_CUJ90906__46__1 [CUJ90906.1] | -